AGORA2 Acinetobacter johnsonii SH046: Drug metabolism
Organism: Acinetobacter johnsonii SH046
9 reactions and 1 gene.

- Chloramphenicol + H+ + NADPH <-> H2O + NADP+ + Nitrosochloramphenicol in the cytosol. Chloramphenicol Microbiota nitroreduction, encoded by 575586.4.2247.peg.
- Chloramphenicol [periplasm] + H+ [cytosol] + NADPH [cytosol] <-> H2O [cytosol] + NADP+ [cytosol] + Nitrosochloramphenicol [periplasm]. Chloramphenicol Microbiota nitroreduction, periplasmatic, no gene assigned.
- 4 H+ [cytosol] + 0.5 O2 [cytosol] + Ubiquinol-8 [cytosol] -> H2O [cytosol] + 4 H+ [periplasm] + Ubiquinone-8 [cytosol]. Cytochrome Cbb3 oxidase (Ubiquinol), periplasmatic, no gene assigned.
- Clonazepam + 3 H+ + 3 NADPH <-> 7-Aminoclonazepam + 2 H2O + 3 NADP+ in the cytosol. Clonazepam Microbiota nitroreduction, encoded by 575586.4.2247.peg.
- Clonazepam [periplasm] + 3 H+ [cytosol] + 3 NADPH [cytosol] <-> 7-Aminoclonazepam [periplasm] + 2 H2O [cytosol] + 3 NADP+ [cytosol]. Clonazepam Microbiota nitroreduction, periplasmatic, no gene assigned.
- ATP [cytosol] + H2O [cytosol] + potassium [periplasm] -> ADP [cytosol] + H+ [periplasm] + potassium [cytosol] + phosphate [cytosol]. H+/K+ Gastric/Non-Gastric P-ATPase And ABC ATPase, periplasmatic (EC 3.6.3.10, 3.6.3.12), no gene assigned.
- 3 H+ + 3 NADPH + Nitrazepam, Benzalin, Neozepam <-> 7-Amino Nitrozepam + 2 H2O + 3 NADP+ in the cytosol. Nitrazepam Microbiota nitroreduction, encoded by 575586.4.2247.peg.
- 3 H+ [periplasm] + 3 NADPH [cytosol] + Nitrazepam, Benzalin, Neozepam [periplasm] -> 7-Amino Nitrozepam [periplasm] + 2 H2O [periplasm] + 3 NADP+ [cytosol]. Nitrazepam Microbiota nitroreduction, irreversible, periplasmatic, no gene assigned.
- 2 H+ [periplasm] + NADH [cytosol] + NADP+ [cytosol] -> 2 H+ [cytosol] + NAD+ [cytosol] + NADPH [cytosol]. NAD(P) transhydrogenase, periplasmatic (EC 1.6.1.1), no gene assigned.